AGORA2 Bifidobacterium pullorum DSM 20433: Glycine, serine, alanine, and threonine metabolism
Organism: Bifidobacterium pullorum DSM 20433
13 reactions and 13 genes.

1. aspartate kinase, irreversible
   L-aspartate + ATP → 4-Phospho-L-aspartate + ADP  (cytosol)
   Genes: OU11_RS03110 or OU11_RS03105

2. aspartate-semialdehyde dehydrogenase, EC 1.2.1.11
   L-Aspartate 4-semialdehyde + Nicotinamide adenine dinucleotide phosphate + hydrogenphosphate ⇌ 4-Phospho-L-aspartate + proton + Nicotinamide adenine dinucleotide phosphate - reduced  (cytosol)
   Genes: OU11_RS03100

3. glycine cleavage complex, EC 2.1.2.10
   S-Aminomethyldihydrolipoylprotein + 5,6,7,8-Tetrahydrofolate → Dihydrolipolprotein + 5,10-Methylenetetrahydrofolate + Ammonium  (cytosol)
   Genes: OU11_RS05155 and unknown gene

4. glycine-cleavage complex, EC 1.8.1.4
   Dihydrolipolprotein + Nicotinamide adenine dinucleotide → proton + Lipoylprotein + Nicotinamide adenine dinucleotide - reduced  (cytosol)
   Genes: (OU11_RS05155 and unknown gene) or (OU11_RS05155 and unknown genes

5. homoserine dehydrogenase (NADH), EC 1.1.1.3
   L-homoserine + Nicotinamide adenine dinucleotide ⇌ L-Aspartate 4-semialdehyde + proton + Nicotinamide adenine dinucleotide - reduced  (cytosol)
   Genes: OU11_RS06330

6. homoserine dehydrogenase (NADPH), EC 1.1.1.3
   L-homoserine + Nicotinamide adenine dinucleotide phosphate ⇌ L-Aspartate 4-semialdehyde + proton + Nicotinamide adenine dinucleotide phosphate - reduced  (cytosol)
   Genes: OU11_RS06330

7. homoserine kinase, EC 2.7.1.39
   ATP + L-homoserine → ADP + proton + O-phosphonato-L-homoserine(2-)  (cytosol)
   Genes: OU11_RS06335

8. Threonine Synthase, EC 4.2.3.1
   Water + O-phosphonato-L-homoserine(2-) → hydrogenphosphate + L-threonine  (cytosol)
   Genes: OU11_RS00180

9. Threonine aldolase
   L-threonine → Acetaldehyde + Glycine  (cytosol)
   Genes: OU11_RS00955

10. L-Threonine Deaminase, EC 4.3.1.19
   L-threonine → 2-Oxobutanoate + Ammonium  (cytosol)
   Genes: OU11_RS06635

11. 3-Phospho-D-glycerateNAD+ 2-oxidoreductase, EC 1.1.1.95
   3-Phospho-D-glycerate + Nicotinamide adenine dinucleotide ⇌ 3-phosphonatooxypyruvate(3-) + proton + Nicotinamide adenine dinucleotide - reduced  (cytosol)
   Genes: OU11_RS07440 or OU11_RS05950

12. Phosphoserine Transaminase, EC 2.6.1.52
   3-phosphonatooxypyruvate(3-) + L-glutamate → 2-Oxoglutarate + O-Phospho-L-serine  (cytosol)
   Genes: OU11_RS05530

13. Phosphoserine Phosphatase (L-Serine), EC 3.1.3.3
   Water + O-Phospho-L-serine → hydrogenphosphate + L-serine  (cytosol)
   Genes: OU11_RS00855

Genes: OU11_RS03100, OU11_RS03110, OU11_RS03105, OU11_RS05155, OU11_RS06330, OU11_RS06335, OU11_RS07440, OU11_RS05950, OU11_RS05530, OU11_RS00855, OU11_RS00955, OU11_RS06635, OU11_RS00180